Sulfur metabolism in an organism or community that the file does not name
Subsystem of P3_H7 (Mvgnu/glyclact), a genome-scale metabolic model of an organism or community that the file does not name. It holds 3 reactions and 5 genes.
The model file names no subsystems; reactions are grouped by the subsystem or pathway that their identifiers have in BiGG, VMH, KEGG or MetaCyc, so a group may be only a fragment of its pathway.

1. Adenosine 5'-phosphosulfate reductase;, EC 1.8.4.10
   Adenosine 5'-phosphosulfate + Reduced thioredoxin → AMP + 2 H+ + Sulfite + Oxidized thioredoxin  (cytosol)
   Genes: NDCMDGGI_00058 or NDCMDGGI_01461 or NDCMDGGI_01641 or NDCMDGGI_01952

2. FMNH2 dependent dimethylsulfone monooxygenase
   Dimethyl sulfone + 2 Reduced FMN + 2 O2 → Formaldehyde + 2 FMN C17H19N4O9P + 2 H2O + 5 H+ + Methanesulfonate  (cytosol)
   Genes: NDCMDGGI_01062

3. FMNH2 dependent monooxygenase
   Reduced FMN + O2 + Taurine → Aminoacetaldehyde + FMN C17H19N4O9P + H2O + H+ + Sulfite  (cytosol)